# Nucleotide metabolism - Schleiferilactobacillus harbinensis
KEGG pathway lhb01232
Organism: Schleiferilactobacillus harbinensis (Prokaryotes > Bacteria > Bacilli > Schleiferilactobacillus)
Genes are placed on KEGG's reference pathway by orthology. The organism may not use every step.
Class: Pathway map

[Guanine ribonucleotide biosynthesis, IMP => GDP,GTP (module M00050, partly present)]
1) IMP => Xanthosine 5'-phosphate. IMP + NAD+ + H2O <=> Xanthosine 5'-phosphate + NADH + H+ (R01130, EC 1.1.1.205). Catalysed by IMP dehydrogenase: guaB (D1010_13455).
2) Xanthosine 5'-phosphate => GMP. ATP + Xanthosine 5'-phosphate + Ammonia <=> AMP + Diphosphate + GMP (R01230, EC 6.3.5.2). Catalysed by GMP synthase (glutamine-hydrolysing): guaA (D1010_12500). Alternatively: ATP + Xanthosine 5'-phosphate + L-Glutamine + H2O <=> AMP + Diphosphate + GMP + L-Glutamate (R01231, EC 6.3.5.2). Catalysed by GMP synthase (glutamine-hydrolysing): guaA.
3) GMP <=> GDP. ATP + GMP <=> ADP + GDP (R00332, EC 2.7.4.8). Catalysed by guanylate kinase: D1010_10705, D1010_12580.
4) GDP <=> GTP. Reaction R00330. No gene is listed for this step.

[Pyrimidine deoxyribonucleotide biosynthesis, UDP => dTTP (module M00938, partly present)]
1) UDP <=> dUDP. dUDP + Thioredoxin disulfide + H2O <=> Thioredoxin + UDP (R02018, EC 1.17.4.1). Catalysed by ribonucleoside-diphosphate reductase beta chain: nrdF (D1010_02945).
2) dUDP <=> dUTP. Reaction R02331. No gene is listed for this step.
3) dUTP => dUMP. dUTP + H2O <=> dUMP + Diphosphate (R02100, EC 3.6.1.23). Catalysed by dUTP diphosphatase: dut (D1010_03160), D1010_05545, dut (D1010_06530), dut (D1010_09705), dut (D1010_10045).
4) dUMP => dTMP. dUMP + 5,10-Methylenetetrahydrofolate <=> Dihydrofolate + dTMP (R02101, EC 2.1.1.45). Catalysed by thymidylate synthase: D1010_08410.
5) dTMP => dTDP. ATP + dTMP <=> ADP + dTDP (R02094, EC 2.7.4.9). Catalysed by dTMP kinase: D1010_06055.
6) dTDP <=> dTTP. Reaction R02093. No gene is listed for this step.

[Adenine ribonucleotide biosynthesis, IMP => ADP,ATP (module M00049, partly present)]
1) IMP => N6-(1,2-Dicarboxyethyl)-AMP. GTP + IMP + L-Aspartate <=> GDP + Orthophosphate + N6-(1,2-Dicarboxyethyl)-AMP (R01135, EC 6.3.4.4). Catalysed by adenylosuccinate synthase: D1010_00450.
2) N6-(1,2-Dicarboxyethyl)-AMP => AMP. N6-(1,2-Dicarboxyethyl)-AMP <=> Fumarate + AMP (R01083, EC 4.3.2.2). Catalysed by adenylosuccinate lyase: purB (D1010_11740).
3) AMP <=> ADP. ATP + AMP <=> 2 ADP (R00127, EC 2.7.4.3). Catalysed by adenylate kinase: D1010_04245.
4) ADP <=> ATP. Reaction R00331. No gene is listed for this step.

[Pyrimidine ribonucleotide biosynthesis, UMP => UDP/UTP,CDP/CTP (module M00052, partly present)]
1) UMP <=> UDP. ATP + UMP <=> ADP + UDP (R00158, EC 2.7.4.22). Catalysed by uridylate kinase: D1010_10320.
2) UDP <=> UTP. Reaction R00156. No gene is listed for this step.
3) UTP => CTP. ATP + UTP + Ammonia <=> ADP + Orthophosphate + CTP (R00571, EC 6.3.4.2). Catalysed by CTP synthase: D1010_03720. Alternatively: ATP + UTP + L-Glutamine + H2O <=> ADP + Orthophosphate + CTP + L-Glutamate (R00573, EC 6.3.4.2). Catalysed by CTP synthase: D1010_03720.
4) CTP <=> CDP. Reaction R00570. No gene is listed for this step.

[Guanine ribonucleotide degradation, GMP => Urate (module M00959, partly present)]
1) GMP => Guanosine. Reaction R01227. No gene is listed for this step.
2) Guanosine <=> Guanine. Guanosine + Orthophosphate <=> Guanine + alpha-D-Ribose 1-phosphate (R02147, EC 2.4.2.1). Catalysed by purine-nucleoside phosphorylase: deoD (D1010_02830).
3) Guanine => Xanthine. Guanine + H2O <=> Xanthine + Ammonia (R01676, EC 3.5.4.3). Catalysed by guanine deaminase: D1010_07550.
4) Xanthine => Urate. Reaction R02103 or R02107. No gene is listed for this step.

[Further reactions]
  ADP => dADP. dADP + Thioredoxin disulfide + H2O <=> Thioredoxin + ADP (R02017, EC 1.17.4.1). Catalysed by ribonucleoside-diphosphate reductase beta chain: nrdF.
  GDP => dGDP. dGDP + Thioredoxin disulfide + H2O <=> GDP + Thioredoxin (R02019, EC 1.17.4.1). Catalysed by ribonucleoside-diphosphate reductase beta chain: nrdF.
  CDP => dCDP. dCDP + Thioredoxin disulfide + H2O <=> Thioredoxin + CDP (R02024, EC 1.17.4.1). Catalysed by ribonucleoside-diphosphate reductase beta chain: nrdF.
  Adenosine => Inosine. Adenosine + H2O <=> Inosine + Ammonia (R01560, EC 3.5.4.4). Catalysed by adenosine deaminase: add (D1010_13300).
  Inosine <=> Hypoxanthine. Inosine + Orthophosphate <=> Hypoxanthine + alpha-D-Ribose 1-phosphate (R01863, EC 2.4.2.1). Catalysed by purine-nucleoside phosphorylase: deoD.
  Adenine <=> AMP. AMP + Diphosphate <=> Adenine + 5-Phospho-alpha-D-ribose 1-diphosphate (R00190, EC 2.4.2.7). Catalysed by adenine phosphoribosyltransferase: D1010_10125.
  Adenine => Hypoxanthine. Adenine + H2O <=> Hypoxanthine + Ammonia (R01244, EC 3.5.4.2). Catalysed by adenine deaminase: D1010_02505.
  Hypoxanthine => IMP. IMP + Diphosphate <=> Hypoxanthine + 5-Phospho-alpha-D-ribose 1-diphosphate (R01132, EC 2.4.2.8). Catalysed by hypoxanthine phosphoribosyltransferase: hpt (D1010_03870).
  GMP => IMP. IMP + Ammonia + NADP+ <=> GMP + NADPH + H+ (R01134, EC 1.7.1.7). Catalysed by GMP reductase: D1010_11070.
  Deoxyguanosine <=> Guanine. Deoxyguanosine + Orthophosphate <=> Guanine + 2-Deoxy-D-ribose 1-phosphate (R01969, EC 2.4.2.1). Catalysed by purine-nucleoside phosphorylase: deoD.
  Guanine => GMP. GMP + Diphosphate <=> Guanine + 5-Phospho-alpha-D-ribose 1-diphosphate (R01229, EC 2.4.2.22, 2.4.2.8). Catalysed by hypoxanthine phosphoribosyltransferase: hpt; xanthine phosphoribosyltransferase: D1010_11755.
  dGMP <=> dGDP. ATP + dGMP <=> ADP + dGDP (R02090, EC 2.7.4.8). Catalysed by guanylate kinase: D1010_10705, D1010_12580.
  Uracil => UMP. UMP + Diphosphate <=> Uracil + 5-Phospho-alpha-D-ribose 1-diphosphate (R00966, EC 2.4.2.9). Catalysed by uracil phosphoribosyltransferase: D1010_07655; pyrimidine operon attenuation protein / uracil phosphoribosyltransferase: pyrR (D1010_08735).
  Uridine => UMP. ATP + Uridine <=> ADP + UMP (R00964, EC 2.7.1.48). Catalysed by uridine kinase: D1010_10945.
  Uridine => UMP. GTP + Uridine <=> GDP + UMP (R00968, EC 2.7.1.48). Catalysed by uridine kinase: D1010_10945.
  Uridine <=> Uracil. Uridine + Orthophosphate <=> Uracil + alpha-D-Ribose 1-phosphate (R01876, EC 2.4.2.2). Catalysed by pyrimidine-nucleoside phosphorylase: D1010_13275.
  Cytidine => CMP. ATP + Cytidine <=> ADP + CMP (R00513, EC 2.7.1.48). Catalysed by uridine kinase: D1010_10945.
  CMP <=> CDP. ATP + CMP <=> ADP + CDP (R00512, EC 2.7.4.25). Catalysed by CMP/dCMP kinase: D1010_08370.
  Cytidine => CMP. GTP + Cytidine <=> GDP + CMP (R00517, EC 2.7.1.48). Catalysed by uridine kinase: D1010_10945.
  Cytidine => Uridine. Cytidine + H2O <=> Uridine + Ammonia (R01878, EC 3.5.4.5). Catalysed by cytidine deaminase: cdd (D1010_09250).
  Cytidine <=> Cytosine. Cytidine + Orthophosphate <=> Cytosine + alpha-D-Ribose 1-phosphate (R02296, EC 2.4.2.2). Catalysed by pyrimidine-nucleoside phosphorylase: D1010_13275.
  dUMP => dUDP. ATP + dUMP <=> ADP + dUDP (R02098, EC 2.7.4.9). Catalysed by dTMP kinase: D1010_06055.
  Deoxyuridine => dUMP. ATP + Deoxyuridine <=> ADP + dUMP (R02099, EC 2.7.1.21). Catalysed by thymidine kinase: D1010_07630.
  dCMP <=> dCDP. ATP + dCMP <=> ADP + dCDP (R01665, EC 2.7.4.25). Catalysed by CMP/dCMP kinase: D1010_08370.
  Deoxycytidine => Deoxyuridine. Deoxycytidine + H2O <=> Deoxyuridine + Ammonia (R02485, EC 3.5.4.5). Catalysed by cytidine deaminase: cdd.
  Thymidine => dTMP. ATP + Thymidine <=> ADP + dTMP (R01567, EC 2.7.1.21). Catalysed by thymidine kinase: D1010_07630.
  Thymidine <=> Thymine. Thymidine + Orthophosphate <=> Thymine + 2-Deoxy-D-ribose 1-phosphate (R01570, EC 2.4.2.2). Catalysed by pyrimidine-nucleoside phosphorylase: D1010_13275.
  Adenosine <=> Adenine. Adenosine + Orthophosphate <=> Adenine + alpha-D-Ribose 1-phosphate (R01561, EC 2.4.2.1). Catalysed by purine-nucleoside phosphorylase: deoD.
  Xanthine => Xanthosine 5'-phosphate. Xanthosine 5'-phosphate + Diphosphate <=> Xanthine + 5-Phospho-alpha-D-ribose 1-diphosphate (R02142, EC 2.4.2.22, 2.4.2.8). Catalysed by hypoxanthine phosphoribosyltransferase: hpt; xanthine phosphoribosyltransferase: D1010_11755.
  Xanthosine <=> Xanthine. Xanthosine + Orthophosphate <=> Xanthine + alpha-D-Ribose 1-phosphate (R02297, EC 2.4.2.1). Catalysed by purine-nucleoside phosphorylase: deoD.
  ATP => dATP. ATP + Formate <=> dATP + CO2 + H2O (R11634, EC 1.1.98.6). Catalysed by ribonucleoside-triphosphate reductase (formate): nrdD (D1010_01650).
  GTP => dGTP. GTP + Formate <=> dGTP + CO2 + H2O (R11633, EC 1.1.98.6). Catalysed by ribonucleoside-triphosphate reductase (formate): nrdD.
  UTP => dUTP. UTP + Formate <=> dUTP + CO2 + H2O (R11635, EC 1.1.98.6). Catalysed by ribonucleoside-triphosphate reductase (formate): nrdD.
  CTP => dCTP. CTP + Formate <=> dCTP + CO2 + H2O (R11636, EC 1.1.98.6). Catalysed by ribonucleoside-triphosphate reductase (formate): nrdD.
  Deoxyinosine <=> Hypoxanthine. Deoxyinosine + Orthophosphate <=> Hypoxanthine + 2-Deoxy-D-ribose 1-phosphate (R02748, EC 2.4.2.1). Catalysed by purine-nucleoside phosphorylase: deoD.
  dAMP <=> dADP. ATP + dAMP <=> ADP + dADP (R01547, EC 2.7.4.3). Catalysed by adenylate kinase: D1010_04245.
  Deoxyadenosine => Deoxyinosine. Deoxyadenosine + H2O <=> Deoxyinosine + Ammonia (R02556, EC 3.5.4.4). Catalysed by adenosine deaminase: add.
  Deoxyadenosine <=> Adenine. Deoxyadenosine + Orthophosphate <=> Adenine + 2-Deoxy-D-ribose 1-phosphate (R02557, EC 2.4.2.1). Catalysed by purine-nucleoside phosphorylase: deoD.
